Gut microbiome atlas model msp_0008: Tyrosine metabolism
Organism: Bacteroides intestinalis (metagenomic species pangenome msp_0008)
12 reactions.
The model file names no subsystems; reactions are grouped by the subsystem or pathway that their identifiers have in BiGG, VMH, KEGG or MetaCyc, so a group may be only a fragment of its pathway.

1. 3-Fumarylpyruvate acylhydrolase (rxn00801), EC 3.7.1.5
   H2O + 3-Fumarylpyruvate => Pyruvate + H+ + Fumarate  (cytosol)

2. rxn01203, EC 4.1.2.-
   2,4-Dihydroxyhept-2-enedioate => Pyruvate + 4-Oxobutanoate  (cytosol)

3. S-Adenosyl-L-methionine:catechol O-methyltransferase (rxn01838), EC 2.1.1.6
   S-Adenosyl-L-methionine + Arterenol => S-Adenosyl-homocysteine + H+ + L-Normetanephrine  (cytosol)

4. S-Adenosyl-L-methionine:catechol O-methyltransferase (rxn02367), EC 2.1.1.6
   S-Adenosyl-L-methionine + Homoprotocatechuate <=> S-Adenosyl-homocysteine + H+ + Homovanillate  (cytosol)

5. S-Adenosyl-L-methionine:catechol O-methyltransferase (rxn03339), EC 2.1.1.6
   S-Adenosyl-L-methionine + Dihydroxymandelic acid <=> S-Adenosyl-homocysteine + H+ + Vanillylmandelic acid  (cytosol)

6. 4-Hydroxyphenylacetate:CoA ligase (AMP-forming) (rxn01946), EC 6.2.1.30, 6.2.1.-
   ATP + CoA + H+ + 4-Hydroxyphenylacetate => PPi + AMP + 4-Hydroxyphenylacetyl-CoA  (cytosol)

7. S-Adenosyl-L-methionine:catechol O-methyltransferase (rxn02088), EC 2.1.1.6
   S-Adenosyl-L-methionine + L-Adrenaline => S-Adenosyl-homocysteine + H+ + L-Metanephrine  (cytosol)

8. S-Adenosyl-L-methionine:catechol O-methyltransferase (rxn02994), EC 2.1.1.6
   S-Adenosyl-L-methionine + Dopamine => S-Adenosyl-homocysteine + H+ + 3-Methoxytyramine  (cytosol)

9. 5-carboxymethyl-2-hydroxymuconic-semialdehyde:NAD+ oxidoreductase (rxn03055), EC 1.2.1.45, 1.2.1.60
   H2O + NAD + 5-Carboxymethyl-2-hydroxymuconic semialdehyde => NADH + 2 H+ + 5-Carboxymethyl-2-hydroxymuconate  (cytosol)

10. 5-Carboxymethyl-2-hydroxymuconic-semialdehyde:NADP+ oxidoreductase (rxn03056), EC 1.2.1.45
   H2O + NADP + 5-Carboxymethyl-2-hydroxymuconic semialdehyde => NADPH + 2 H+ + 5-Carboxymethyl-2-hydroxymuconate  (cytosol)

11. 3,4-Dihydroxyphenylethyleneglycol:NAD+ oxidoreductase (rxn03333), EC 1.1.1.1
   NADH + H+ + 3,4-Dihydroxymandelaldehyde => NAD + 3,4-Dihydroxyphenylethyleneglycol  (cytosol)

12. S-Adenosyl-L-methionine:catechol O-methyltransferase (rxn03334), EC 2.1.1.6
   S-Adenosyl-L-methionine + 3,4-Dihydroxyphenylethyleneglycol => S-Adenosyl-homocysteine + H+ + 3-Methoxy-4-hydroxyphenylethyleneglycol  (cytosol)